KBase model GCF_000020365.1: D-Alanine metabolism
Organism: Desulforapulum autotrophicum HRM2
3 reactions and 2 genes.
The model file names no subsystems; reactions are grouped by the subsystem or pathway that their identifiers have in BiGG, VMH, KEGG or MetaCyc, so a group may be only a fragment of its pathway.

1. alanine racemase (rxn00283_c0), EC 5.1.1.1
   L-Alanine <-> D-Alanine  (cytosol)
   Genes: HRM2_RS02385

2. D-Alanine:2-oxoglutarate aminotransferase (rxn00849_c0), EC 2.6.1.21
   2-Oxoglutarate + D-Alanine <-> Pyruvate + D-Glutamate  (cytosol)
   Genes: HRM2_RS10685

3. D-AlanineD-Alanine ligase (ADP-forming) (rxn00851_c0), EC 6.3.2.4
   ATP + 2 D-Alanine -> ADP + Phosphate + H+ + Ala-Ala  (cytosol)